One subsystem of 242619.8 (emmamglass/PATHGENN), a genome-scale metabolic model of Porphyromonas gingivalis W83: 6 reactions and 16 genes.
The model file names no subsystems; reactions are grouped by the subsystem or pathway that their identifiers have in BiGG, VMH, KEGG or MetaCyc, so a group may be only a fragment of its pathway.
Gene identifiers with a prefix, such as psey:GU243_10370, appear to be sequence matches in KEGG and can belong to other species.

- Selenate + ATP <=> Adenylylselenate + PPi in the cytosol. ATP:selenate adenylyltransferase (EC 2.7.7.4), encoded by psey:GU243_10370 or noa:BKM31_10935 or bju:BJ6T_83700 or nde:NIDE0411 or asz:ASN_3690 or asw:CVS48_27370.
- Selenite + 3 NADPH + 4 H+ <=> 3 H2O + 3 NADP + Selenide in the cytosol. Hydrogen selenide:NADP+ oxidoreductase (EC 1.8.1.-, 1.8.1.9), encoded by pgi:PG_1134 or mul:MUL_1479 or mthn:4412656_02447 or git:C6V83_10585 or tnr:Thena_0898.
- Selenide + H2O + ATP <=> Selenophosphate + Phosphate + AMP + H+ in the cytosol. Selenide,Water Dikinase (EC 2.7.9.3), encoded by pgi:PG_1753.
- Methylselenic acid + 2 NADPH + 3 H+ <=> 2 H2O + 2 NADP + Methaneselenol in the cytosol. methaneselenol:NADP+ oxidoreductase (EC 1.8.1.9), encoded by pgi:PG_1134 or mul:MUL_1479 or mthn:4412656_02447 or git:C6V83_10585 or tnr:Thena_0898.
- Selenomethionine + H2O <=> Methaneselenol + NH3 + 2-Oxobutyrate in the cytosol. Selenomethionine methanethiol-lyase (deaminating) (EC 4.4.1.1, 4.4.1.11), encoded by pgi:PG_0343 or cbi:CLJ_B0032.
- 5-Methyltetrahydropteroyltri-L-glutamate + Selenohomocysteine <=> Tetrahydropteroyltri-L-glutamate + Selenomethionine in the cytosol. 5-methyltetrahydropteroyltri-L-glutamate:L-selenohomocysteine Se-methyltransferase (EC 2.1.1.13, 2.1.1.14), encoded by daa:AKL17_2636 or buy:D8S85_03065.

Genes: psey:GU243_10370, noa:BKM31_10935, bju:BJ6T_83700, nde:NIDE0411, asz:ASN_3690, asw:CVS48_27370, pgi:PG_0343, cbi:CLJ_B0032, pgi:PG_1753, pgi:PG_1134, mul:MUL_1479, mthn:4412656_02447, git:C6V83_10585, tnr:Thena_0898, daa:AKL17_2636, buy:D8S85_03065

Subsystem: Selenocompound metabolism